One subsystem of yl_perox_manipulated (erik40021/Modeling_iGEM), a genome-scale metabolic model of an organism or community that the file does not name: 19 reactions.

reaction | equation | compartment | EC | gene rule | PMID
NAD kinase | ATP + NAD+ => H + NADP+ + ADP | cytoplasm | 2.7.1.23 | - | -
NAD kinase mitochondrial | NAD+ + ATP => H + ADP + NADP+ | mitochondrion | 2.7.1.23 | - | -
NAD nucleosidase | H2O + NAD+ => H + ADPribose + Nicotinamide | cytoplasm | 3.2.2.5, 3.2.2.6, 3.5.1.- | - | -
nicotinamidase reversible | H2O + Nicotinamide <=> Ammonium + Nicotinate | cytoplasm | - | - | -
NAPRTase | H + 5 Phospho alpha D ribose 1 diphosphate + Nicotinate => Diphosphate + Nicotinate D ribonucleotide | cytoplasm | 2.4.2.11 | - | -
nicotinate nucleotide adenylyltransferase | H + ATP + Nicotinate D ribonucleotide => Diphosphate + Deamino_NAD | cytoplasm | - | - | -
NAD synthase nh3 | ATP + Ammonium + Deamino_NAD => H + NAD+ + AMP + Diphosphate | cytoplasm | 6.3.1.5, 6.3.5.1 | - | -
NAD nucleosidase mitochondrial | H2O + NAD+ => H + ADPribose + Nicotinamide | mitochondrion | 3.2.2.5, 3.2.2.6, 3.5.1.- | - | -
nicotinamidase reversible mitochondrial | H2O + Nicotinamide <=> Ammonium + Nicotinate | mitochondrion | 3.5.1.19 | - | -
NAPRTase mitochondrial | H + Nicotinate + 5 Phospho alpha D ribose 1 diphosphate => Diphosphate + Nicotinate D ribonucleotide | mitochondrion | 2.4.2.11 | - | -
nicotinate nucleotide adenylyltransferase mitochondrial | H + ATP + Nicotinate D ribonucleotide => Diphosphate + Deamino_NAD | mitochondrion | 2.7.7.1, 2.7.7.18 | - | -
NAD synthase nh3 mitochondrial | ATP + Ammonium + Deamino_NAD => H + NAD+ + AMP + Diphosphate | mitochondrion | 6.3.1.5, 6.3.5.1 | - | -
NADP phosphatase | H2O + NADP+ => Phosphate + NAD+ | cytoplasm | 3.1.3.-, 3.1.3.1, 3.1.3.2 | - | -
NADP phosphatase | H2O + NADP+ => NAD+ + Phosphate | mitochondrion | 3.1.3.-, 3.1.3.1, 3.1.3.2 | - | -
nicotinamide nucleotide adenylyltransferase mitochondrial | H + ATP + NMN => NAD+ + Diphosphate | mitochondrion | 2.7.7.1, 2.7.7.18 | - | -
nicotinate nucleotide diphosphorylase carboxylating | 2 H + 5 Phospho alpha D ribose 1 diphosphate + Quinolinate => CO2 + Diphosphate + Nicotinate D ribonucleotide | cytoplasm | 2.4.2.19 | - | -
nicotinate nucleotide diphosphorylase carboxylating mitochondrial | 2 H + 5 Phospho alpha D ribose 1 diphosphate + Quinolinate => Diphosphate + CO2 + Nicotinate D ribonucleotide | mitochondrion | 2.4.2.19 | - | -
purine nucleoside phosphorylase Adenosine mitochondrial | Phosphate + Adenosine <=> Adenine + alpha D Ribose 1 phosphate | mitochondrion | 2.4.2.1 | - | -
purine nucleoside phosphorylase Guanosine mitochondrial | Phosphate + Guanosine <=> Guanine + alpha D Ribose 1 phosphate | mitochondrion | 2.4.2.1, 2.4.2.15 | - | -

Subsystem: NAD Biosynthesis